AGORA2 Acinetobacter baumannii AC30: Folate metabolism
Organism: Acinetobacter baumannii AC30
24 reactions and 21 genes.

1. 4-amino-4-deoxychorismate synthase (ADCS), EC 2.6.1.85
   chorismate + L-glutamine -> 4-amino-4-deoxychorismate + L-glutamate  (cytosol)
   Genes: 1224747.3.1295_21.peg or 1224747.3.3651_22.peg
   MetaNetX MNXR30623

2. 4-aminobenzoate synthase (ADCL), EC 4.1.3.38
   4-amino-4-deoxychorismate -> 4-Aminobenzoate + H+ + Pyruvate  (cytosol)
   Genes: 1224747.3.290.peg
   MetaNetX MNXR467

3. dihydropteroate synthase (DHPS), EC 2.5.1.15
   2-Amino-4-hydroxy-6-hydroxymethyl-7,8-dihydropteridine + 4-Aminobenzoate -> Dihydropteroate + H2O  (cytosol)
   Genes: Acinetobacter_baumannii_AC30__.RAST.CDS.3421
   MetaNetX MNXR1587

4. dihydrofolate synthase (DHFS), EC 6.3.2.12
   ATP + Dihydropteroate + L-glutamate -> ADP + 7,8-Dihydrofolate + H+ + phosphate  (cytosol)
   Genes: 1224747.3.2203_11_19.peg
   MetaNetX MNXR32670

5. dihydrofolate reductase (DHFOR2), EC 1.5.1.3
   7,8-Dihydrofolate + NADP+ <-> Folate + NADPH  (cytosol)
   Genes: Acinetobacter_baumannii_AC30__.RAST.CDS.438
   MetaNetX MNXR2269

6. Dihydrofolate Reductase (DHFR), EC 1.5.1.3
   7,8-Dihydrofolate + H+ + NADPH <-> NADP+ + 5,6,7,8-Tetrahydrofolate  (cytosol)
   Genes: 1224747.3.2508_12.peg or 1224747.3.448_12.peg
   Rhea 15012; KEGG R00939; MetaNetX MNXR97401

7. TetrahydrofolateL-glutamate gamma-ligase (ADP-forming) (FPGS_tm), EC 6.3.2.17
   ATP + L-glutamate + 5,6,7,8-Tetrahydrofolate -> ADP + H+ + phosphate + Tetrahydrofolyl-[Glu](2)  (cytosol)
   Genes: 1224747.3.2203_11_19.peg
   MetaNetX MNXR82872

8. dihydropteroate synthase (FOLD3), EC 2.5.1.15
   2-Amino-4-hydroxy-6-hydroxymethyl-7,8-dihydropteridine diphosphate + 4-Aminobenzoate -> Dihydropteroate + Diphosphate  (cytosol)
   Genes: 1224747.3.3501.peg
   MetaNetX MNXR69004

9. Folylpolyglutamate Synthetase (10Fthf) (FPGS7), EC 6.3.2.17
   10-Formyltetrahydrofolate + ATP + 4 L-glutamate -> 10-formyltetrahydrofolate-[Glu](5) + ADP + 3 H2O + H+ + phosphate  (cytosol)
   Genes: Acinetobacter_baumannii_AC30__.RAST.CDS.2198 and Acinetobacter_baumannii_AC30__.RAST.CDS.2198
   MetaNetX MNXR81305

10. alkaline phosphatase (Dihydroneopterin) (AKP1), EC 3.1.3.1
   7,8-dihydroneopterin 3-triphosphate(4-) + 3 H2O -> Dihydroneopterin + 2 H+ + 3 phosphate  (cytosol)
   Genes: Acinetobacter_baumannii_AC30__.RAST.CDS.431
   MetaNetX MNXR603

11. dihydroneopterin aldolase (DHNPA), EC 4.1.2.25
   Dihydroneopterin -> 2-Amino-4-hydroxy-6-hydroxymethyl-7,8-dihydropteridine + glycolaldehyde  (cytosol)
   Genes: 1224747.3.2868_7.peg
   MetaNetX MNXR1567

12. 2-amino-4-hydroxy-6-hydroxymethyldihydropteridine diphosphokinase (HPPK), EC 2.7.6.3
   2-Amino-4-hydroxy-6-hydroxymethyl-7,8-dihydropteridine + ATP -> 2-Amino-4-hydroxy-6-hydroxymethyl-7,8-dihydropteridine diphosphate + AMP + H+  (cytosol)
   Genes: 1224747.3.2042.peg or 1224747.3.2869.peg
   MetaNetX MNXR55638

13. Meso-diaminopimelate D-dehydrogenase (DAPMDH), EC 1.4.1.16
   meso-2,6-Diaminoheptanedioate + H2O + NADP+ <-> H+ + L-2-Amino-6-oxopimelate + NADPH + Ammonium  (cytosol)
   Genes: 1224747.3.361.peg
   MetaNetX MNXR93769

14. Dihydroneopterin triphosphate pyrophosphatase (DNTPPA), EC 3.6.1.-
   7,8-dihydroneopterin 3-triphosphate(4-) + H2O -> Dihydroneopterin monophosphate + H+ + Diphosphate  (cytosol)
   MetaNetX MNXR1717

15. Dihydroneopterin monophosphate dephosphorylase (DNMPPA), EC 3.6.1.-
   Dihydroneopterin monophosphate + H2O -> Dihydroneopterin + phosphate  (cytosol)
   MetaNetX MNXR1716

16. 5-Formethyltetrahydrofolate Cyclo-Ligase (FTHFCL), EC 6.3.3.2
   5-formyltetrahydrofolate(2-) + ATP -> ADP + 5,10-Methenyltetrahydrofolate + phosphate  (cytosol)
   Genes: Acinetobacter_baumannii_AC30__.RAST.CDS.3546
   Rhea 10491; KEGG R02301; MetaNetX MNXR99668

17. Methenyltetrahydrofolate Cyclohydrolase (MTHFC), EC 3.5.4.9
   H2O + 5,10-Methenyltetrahydrofolate <-> 10-Formyltetrahydrofolate + H+  (cytosol)
   Genes: Acinetobacter_baumannii_AC30__.RAST.CDS.3417 and Acinetobacter_baumannii_AC30__.RAST.CDS.3417
   Rhea 23703; KEGG R01655; MetaNetX MNXR101748

18. formyltetrahydrofolate deformylase (FTHFD), EC 3.5.1.10
   10-Formyltetrahydrofolate + H2O -> Formate + H+ + 5,6,7,8-Tetrahydrofolate  (cytosol)
   Genes: Acinetobacter_baumannii_AC30__.RAST.CDS.444
   MetaNetX MNXR2317

19. Methylenetetrahydrofolate Dehydrogenase (NADP) (MTHFD), EC 1.5.1.5
   5,10-Methylenetetrahydrofolate + NADP+ <-> 5,10-Methenyltetrahydrofolate + NADPH  (cytosol)
   Genes: Acinetobacter_baumannii_AC30__.RAST.CDS.3417 and Acinetobacter_baumannii_AC30__.RAST.CDS.3417
   Rhea 22815; KEGG R01220; MetaNetX MNXR101749

20. methylenetetrahydrofolate reductase NADPH2 (METFR), EC 1.5.1.20
   5-Methyltetrahydrofolate + NADP+ <-> 2 H+ + 5,10-Methylenetetrahydrofolate + NADPH  (cytosol)
   Genes: Acinetobacter_baumannii_AC30__.RAST.CDS.1299 or Acinetobacter_baumannii_AC30__.RAST.CDS.1522
   MetaNetX MNXR3645

21. GTP 7, 8-8, 9-Dihydrolase (r0120), EC 3.5.4.16
   GTP + H2O -> Formamidopyrimidine nucleoside triphosphate  (cytosol)
   Genes: Acinetobacter_baumannii_AC30__.RAST.CDS.3630
   MetaNetX MNXR2834

22. Formamidopyrimidine Nucleoside Triphosphate 7, 8-8, 9-Dihydrolase (r0775), EC 3.5.4.16
   Formamidopyrimidine nucleoside triphosphate + H2O -> 2,5-Diaminopyrimidine nucleoside triphosphate + Formate + H+  (cytosol)
   Genes: Acinetobacter_baumannii_AC30__.RAST.CDS.3630
   MetaNetX MNXR85297

23. GTP 7, 8-8, 9-Dihydrolase (r0777), EC 3.5.4.16
   2,5-Diaminopyrimidine nucleoside triphosphate -> 2,5-Diamino-6-(5-triphosphoryl-3,4-trihydroxy-2-oxopentyl)- amino-4-oxopyrimidine  (cytosol)
   Genes: Acinetobacter_baumannii_AC30__.RAST.CDS.3630
   MetaNetX MNXR74388

24. 2-Amino-4-Hydroxy-6- (Erythro-1, 2, 3-Trihydroxypropyl) Dihydropteridine Triphosphate 7, 8-8, 9-Dihydrolase (r0708), EC 3.5.4.16
   7,8-dihydroneopterin 3-triphosphate(4-) + H2O -> 2,5-Diamino-6-(5-triphosphoryl-3,4-trihydroxy-2-oxopentyl)- amino-4-oxopyrimidine  (cytosol)
   Genes: Acinetobacter_baumannii_AC30__.RAST.CDS.3630
   MetaNetX MNXR74304